AGORA2 Escherichia coli KTE115: Nitrogen metabolism
Organism: Escherichia coli KTE115
7 reactions and 6 genes.

- Cyanate + H2O => Carbamate in the cytosol. carbamate hydro-lyase (EC 4.2.1.104), encoded by A1Y1_RS22330 or WP_000616245.1. MetaNetX MNXR17227.
- Carbamate + 2 H+ <=> CO2 + Ammonium in the cytosol. carbamate hydro-lyase (EC 4.2.1.104), encoded by WP_000616245.1 or A1Y1_RS22330. MetaNetX MNXR81877.
- Cyanate + H+ + Bicarbonate <=> Carbamate + CO2 in the cytosol. Cyanate C-N-lyase, encoded by A1Y1_RS22330 or WP_000616245.1.
- H2O + NAD+ + Ammonium <=> 2 H+ + Hydroxylamine + NADH in the cytosol. NADH:hydroxylamine oxidoreductase, encoded by WP_000458817.1 or A1Y1_RS19110.
- NADH + 2 Nitric oxide + 2 O2 => H+ + NAD+ + 2 Nitrate in the cytosol. nitric oxide dioxygenase (EC 1.14.12.17), encoded by 1182707.3.2778_88.peg. MetaNetX MNXR3849.
- NADPH + 2 Nitric oxide + 2 O2 => H+ + NADP+ + 2 Nitrate in the cytosol. nitric oxide dioxygenase (EC 1.14.12.17), encoded by 1182707.3.2778_88.peg. MetaNetX MNXR3850.
- H2O + 2 H+ + (-)-Ureidoglycolate => CO2 + glyoxylate + 2 Ammonium in the cytosol. Ureidoglycolate hydrolase (EC 3.5.3.19), encoded by A1Y1_RS21535. MetaNetX MNXR84388.

Genes: A1Y1_RS22330, WP_000616245.1, WP_000458817.1, A1Y1_RS19110, 1182707.3.2778_88.peg, A1Y1_RS21535